A KEGG organism pathway
Organism: Staphylococcus aureus subsp. aureus T0131 (MRSA) (Prokaryotes > Bacteria > Bacilli > Staphylococcus)
Derived from the reference map by orthology, which does not show that the pathway is active here.

Reaction sequence 1 (genes listed for only part of it):
1. Pyruvate => (R)-2-Methylmalate. Reaction R07399. No gene is listed for this step.
2. (R)-2-Methylmalate <=> 2-Methylmaleate. (R)-2-Methylmalate <=> 2-Methylmaleate + H2O (R03896, EC 4.2.1.35). Catalysed by 3-isopropylmalate/(R)-2-methylmalate dehydratase large subunit: SAT0131_02212; 3-isopropylmalate/(R)-2-methylmalate dehydratase small subunit: SAT0131_02213.
3. 2-Methylmaleate <=> D-erythro-3-Methylmalate. 2-Methylmaleate + H2O <=> D-erythro-3-Methylmalate (R03898, EC 4.2.1.35). Catalysed by 3-isopropylmalate/(R)-2-methylmalate dehydratase large subunit: SAT0131_02212; 3-isopropylmalate/(R)-2-methylmalate dehydratase small subunit: SAT0131_02213.
4. D-erythro-3-Methylmalate <=> 2-Oxobutanoate. 2-Oxobutanoate + CO2 + NADH + H+ <=> D-erythro-3-Methylmalate + NAD+ (R00994, EC 1.1.1.85). Catalysed by 3-isopropylmalate dehydrogenase: SAT0131_02211.

Further reactions:
- Pyruvate => (S)-2-Acetolactate. (S)-2-Acetolactate + CO2 <=> 2 Pyruvate (R00226, EC 2.2.1.6). Catalysed by acetolactate synthase I/II/III large subunit: SAT0131_02207, SAT0131_02383; acetolactate synthase I/III small subunit: SAT0131_02208.
- (S)-2-Acetolactate => (R)-Acetoin. (S)-2-Acetolactate <=> (R)-Acetoin + CO2 (R02948, EC 4.1.1.5). Catalysed by acetolactate decarboxylase: SAT0131_02382, SAT0131_02833.
- Itaconate <=> Itaconyl-CoA. ATP + Itaconate + CoA <=> ADP + Orthophosphate + Itaconyl-CoA (R02404, EC 6.2.1.5). Catalysed by succinyl-CoA synthetase alpha subunit: SAT0131_01296; succinyl-CoA synthetase beta subunit: SAT0131_01295.

This pathway is C5-Branched dibasic acid metabolism - Staphylococcus aureus subsp. aureus T0131 (MRSA).
KEGG pathway sut00660
Class: Metabolism > Carbohydrate metabolism
